One subsystem of . (ModelSEED/MicrobiomeNotebooks), a genome-scale metabolic model of Blautia hydrogenotrophica DSM 10507: 17 reactions and 11 genes.
The model file names no subsystems; reactions are grouped by the subsystem or pathway that their identifiers have in BiGG, VMH, KEGG or MetaCyc, so a group may be only a fragment of its pathway.

- H2O + NAD -> AMP + 2 H+ + Nicotinamide ribonucleotide in the cytosol. NAD+ phosphohydrolase (EC 3.6.1.22, 3.6.1.9), encoded by CIHHOC_11615.
- H2O + Nicotinamide ribonucleotide -> Phosphate + N-Ribosylnicotinamide in the cytosol. Nicotinamide ribonucleotide phosphohydrolase (EC 3.1.3.5), encoded by CIHHOC_03455 or CIHHOC_07460.
- Phosphate + N-Ribosylnicotinamide <-> H+ + Nicotinamide + Ribose 1-phosphate in the cytosol. N-Ribosylnicotinamide:orthophosphate ribosyltransferase (EC 2.4.2.1), encoded by CIHHOC_12775.
- H2O + Nicotinamide -> NH3 + Niacin in the cytosol. Nicotinamide amidohydrolase (EC 3.5.1.19, 3.5.1.4), encoded by CIHHOC_13900.
- H2O + ATP + PRPP + Niacin -> ADP + Phosphate + PPi + H+ + Nicotinate ribonucleotide in the cytosol. nicotinic acid mononucleotide pyrophosphorylase (EC 2.4.2.11, 6.3.4.21), encoded by CIHHOC_00240.
- H2O + Nicotinate ribonucleotide -> Phosphate + Nicotinate D-ribonucleoside in the cytosol. Nicotinate D-ribonucleotide phosphohydrolase (EC 3.1.3.5), encoded by CIHHOC_03455 or CIHHOC_07460 or CIHHOC_06665.
- Phosphate + Nicotinate D-ribonucleoside <-> H+ + Niacin + Ribose 1-phosphate in the cytosol. Nicotinate D-ribonucleoside:orthophosphate ribosyltransferase (EC 2.4.2.1), encoded by CIHHOC_12775.
- PPi + Nicotinate ribonucleotide <-> PRPP + Niacin in the cytosol. Nicotinate D-ribonucleotide:diphosphate phosphoribosyltransferase (EC 2.4.2.11), encoded by CIHHOC_00240.
- H+ + PRPP + Quinolinate -> CO2 + PPi + Nicotinate ribonucleotide in the cytosol. Nicotinate-nucleotide:pyrophosphate phosphoribosyltransferase (carboxylating) (EC 2.4.2.19), no gene assigned.
- H2O + Nicotinamide ribonucleotide <-> NH3 + Nicotinate ribonucleotide in the cytosol. Nicotinamide-D-ribonucleotide amidohydrolase (EC 3.5.1.42), encoded by CIHHOC_10605.
- ATP + Nicotinate ribonucleotide <-> PPi + Deamido-NAD in the cytosol. ATP:nicotinamide-nucleotide adenylyltransferase (EC 2.7.7.1, 2.7.7.18), encoded by CIHHOC_08260.
- H2O + ATP + L-Glutamine + Deamido-NAD -> NAD + PPi + AMP + L-Glutamate + 2 H+ in the cytosol. Deamido-NAD+:L-glutamine amido-ligase (AMP-forming) (EC 6.3.5.1), encoded by CIHHOC_12635.
- ATP + NH3 + Deamido-NAD -> NAD + PPi + AMP + 2 H+ in the cytosol. deamido-NAD+:ammonia ligase (AMP-forming) (EC 6.3.1.5, 6.3.5.1), encoded by CIHHOC_12635.
- ATP + Nicotinamide ribonucleotide -> NAD + PPi in the cytosol. ATP:nicotinamide-nucleotide adenylyltransferase (EC 2.7.7.1, 2.7.7.18), encoded by CIHHOC_08260.
- ATP + NAD <-> NADP + ADP + H+ in the cytosol. ATP:NAD+ 2'-phosphotransferase (EC 2.7.1.23), encoded by CIHHOC_10345.
- NADP + L-Aspartate -> NADPH + 2 H+ + Iminoaspartate in the cytosol. L-aspartate:NADP+ oxidoreductase (deaminating) (EC 1.4.1.21), no gene assigned.
- Iminoaspartate + Glycerone-phosphate -> 2 H2O + Phosphate + Quinolinate in the cytosol. glycerone phosphate:iminosuccinate alkyltransferase (cyclizing) (EC 2.5.1.72), no gene assigned.

Genes: CIHHOC_03455, CIHHOC_07460, CIHHOC_06665, CIHHOC_12635, CIHHOC_10605, CIHHOC_13900, CIHHOC_08260, CIHHOC_12775, CIHHOC_00240, CIHHOC_11615, CIHHOC_10345

Subsystem: Nicotinate and nicotinamide metabolism